ATLASmodel_new (apachecolab/GEM-Generation-Pipeline): Reactions with no subsystem (part 270 of 453)
Organism: an organism or community that the file does not name
133845 reactions.

75735. R111292
   1-Alkyl-sn-glycerol + 1-O-Hexadecyl-2-(9Z-octadecenoyl)-sn-glycero-3-phosphocholine <=> 1-Organyl-2-lyso-sn-glycero-3-phosphocholine + 1-O-Hexadecyl-2-(9Z-octadecenoyl)-sn-glycerol

75736. R112431
   1-Alkyl-2-acylglycerol + 1-O-Hexadecyl-2-(9Z-octadecenoyl)-sn-glycero-3-phosphocholine <=> 1-Radyl-2-acyl-sn-glycero-3-phosphocholine + 1-O-Hexadecyl-2-(9Z-octadecenoyl)-sn-glycerol

75737. R127186
   H2O + 1-O-Hexadecyl-2-(9Z-octadecenoyl)-sn-glycerol <=> (9Z)-Octadecenoic acid + 1-O-Hexadecyl-sn-glycerol

75738. R68009
   CMP + 1-O-Hexadecyl-lyso-sn-glycero-3-phosphocholine <=> CDP-choline + 1-O-Hexadecyl-sn-glycerol

75739. R73729
   CDP + 1-O-Hexadecyl-sn-glycerol <=> CDP-glycerol + 1-Hexadecanol

75740. R67934
   CMP + alpha-D-Glucosylpoly(glycerol phosphate) <=> CDP-glycerol + 2-(alpha-D-Galactosyl)-sn-glycerol 3-phosphate

75741. R65090
   AMP + 2-(alpha-D-Galactosyl)-sn-glycerol 3-phosphate <=> ADP + 2-(beta-D-Glucosyl)-sn-glycerol

75742. R65910
   GDP + 2-(alpha-D-Galactosyl)-sn-glycerol 3-phosphate <=> GTP + 2-(beta-D-Glucosyl)-sn-glycerol

75743. R66443
   RNA + 2-(beta-D-Glucosyl)-sn-glycerol <=> tRNA + 2-(alpha-D-Galactosyl)-sn-glycerol 3-phosphate

75744. R67407
   Adenosine 3',5'-bisphosphate + 2-(beta-D-Glucosyl)-sn-glycerol <=> AMP + 2-(alpha-D-Galactosyl)-sn-glycerol 3-phosphate

75745. R67649
   CMP + 2-(beta-D-Glucosyl)-sn-glycerol <=> Cytidine + 2-(alpha-D-Galactosyl)-sn-glycerol 3-phosphate

75746. R68486
   L-Serine + 2-(alpha-D-Galactosyl)-sn-glycerol 3-phosphate <=> O-Phospho-L-serine + 2-(beta-D-Glucosyl)-sn-glycerol

75747. R68356
   L-Serine + D-Arabinose 5-phosphate <=> O-Phospho-L-serine + L-Arabinose

75748. R68357
   L-Serine + Sphinganine 1-phosphate <=> Sphinganine + O-Phospho-L-serine

75749. R64939
   AMP + Sphinganine 1-phosphate <=> ADP + Sphinganine

75750. R65784
   GDP + Sphinganine 1-phosphate <=> GTP + Sphinganine

75751. R67235
   Adenosine 3',5'-bisphosphate + Sphinganine <=> AMP + Sphinganine 1-phosphate

75752. R69515
   D-Fructose 6-phosphate + Sphinganine <=> D-Fructose + Sphinganine 1-phosphate

75753. R69449
   D-Fructose 6-phosphate + N-Acyl-D-mannosamine <=> D-Fructose + N-Acyl-D-mannosamine 6-phosphate

75754. R68395
   L-Serine + N-Acyl-D-mannosamine 6-phosphate <=> N-Acyl-D-mannosamine + O-Phospho-L-serine

75755. R71402
   D-Fructose + N-Acyl-D-mannosamine 6-phosphate <=> N-Acyl-D-mannosamine + D-Fructose 1-phosphate

75756. R72337
   IDP + N-Acyl-D-mannosamine 6-phosphate <=> ITP + N-Acyl-D-mannosamine

75757. R72806
   UMP + N-Acyl-D-mannosamine 6-phosphate <=> UDP + N-Acyl-D-mannosamine

75758. R73284
   Dolichyl phosphate + N-Acyl-D-mannosamine 6-phosphate <=> Dolichyl diphosphate + N-Acyl-D-mannosamine

75759. R73219
   Dolichyl phosphate + Sedoheptulose 1,7-bisphosphate <=> Dolichyl diphosphate + Sedoheptulose 1-phosphate

75760. R73652
   Glycerone phosphate + Sedoheptulose 1-phosphate <=> Glycerone + Sedoheptulose 1,7-bisphosphate

75761. R73619
   Glycerone phosphate + 3'-Phosphopolynucleotide <=> 3'-Phosphooligonucleotide + Glycerone

75762. R71376
   D-Fructose + 3'-Phosphooligonucleotide <=> RNA + D-Fructose 1-phosphate

75763. R66435
   RNA + D-glycero-beta-D-manno-Heptose 1-phosphate <=> tRNA + D-glycero-beta-D-manno-Heptose 1,7-bisphosphate

75764. R66436
   RNA + Trichloroethanol <=> tRNA + Triclofos

75765. R60268
   ATP + Trichloroethanol <=> ADP + Triclofos

75766. R64020
   CoA|CoenzymeA|CoA-SH| + Trichloroethanol <=> Dephospho-CoA + Triclofos

75767. R67393
   Adenosine 3',5'-bisphosphate + Trichloroethanol <=> AMP + Triclofos

75768. R69594
   D-Fructose 6-phosphate + Trichloroethanol <=> D-Fructose + Triclofos

75769. R72668
   UMP + Trichloroethanol <=> Uridine + Triclofos

75770. R72649
   UMP + Tricalcium phosphate <=> Orthophosphate + Diphosphate + Uridine

75771. R72650
   UMP + 5-Amino-6-(1-D-ribitylamino)uracil <=> Uridine + 5-Amino-6-(5'-phospho-D-ribitylamino)uracil

75772. R72651
   UMP + 2-Amino-4-hydroxy-6-(D-erythro-1,2,3-trihydroxypropyl)-7,8-dihydropteridine <=> Uridine + Dihydroneopterin phosphate

75773. R72654
   UMP + 3-beta-D-Galactosyl-sn-glycerol <=> Uridine + alpha-D-Galactosyl-(1,1')-sn-glycerol 3-phosphate

75774. R72656
   UMP + Deoxyinosine <=> Uridine + 2'-Deoxyinosine 5'-phosphate

75775. R72657
   UMP + 1-Deoxy-D-xylulose <=> Uridine + 1-Deoxy-D-xylulose 5-phosphate

75776. R72658
   UMP + alpha-Ribazole <=> Uridine + N1-(5-Phospho-alpha-D-ribosyl)-5,6-dimethylbenzimidazole

75777. R72660
   UMP + N-Acetyl-O-demethylpuromycin <=> Uridine + N-Acetyl-O-demethylpuromycin-5'-phosphate

75778. R72661
   UMP + 4-Hydroxy-L-threonine <=> Uridine + O-Phospho-4-hydroxy-L-threonine

75779. R72662
   UMP + Arbutin <=> Uridine + Arbutin 6-phosphate

75780. R72665
   UMP + Betamethasone <=> Uridine + Dexamethasone sodium phosphate

75781. R72666
   UMP + 2-Deoxy-5-keto-D-gluconic acid <=> Uridine + 2-Deoxy-5-keto-D-gluconic acid 6-phosphate

75782. R72667
   UMP + D-glycero-beta-D-manno-Heptose 1-phosphate <=> Uridine + D-glycero-beta-D-manno-Heptose 1,7-bisphosphate

75783. R72670
   UMP + 2'-Deoxy-5-hydroxymethylcytidine-5'-diphosphate <=> Uridine + 2'-Deoxy-5-hydroxymethylcytidine-5'-triphosphate

75784. R72671
   UMP + Kanosamine <=> Uridine + Kanosamine 6-phosphate

75785. R72672
   UMP + L-Arabinose <=> Uridine + D-Arabinose 5-phosphate

75786. R72673
   UMP + 2(alpha-D-Mannosyl)-D-glycerate <=> Uridine + 2-(alpha-D-Mannosyl)-3-phosphoglycerate

75787. R72675
   UMP + 2-(beta-D-Glucosyl)-sn-glycerol <=> Uridine + 2-(alpha-D-Galactosyl)-sn-glycerol 3-phosphate

75788. R72678
   UMP + 5-Fluorodeoxyuridine <=> Uridine + 5-Fluorodeoxyuridine monophosphate

75789. R72750
   UMP + 3'-UMP <=> UDP + Uridine

75790. R72829
   UMP + Uridine 2'-phosphate <=> UDP + Uridine

75791. R73226
   Dolichyl phosphate + 3'-UMP <=> Uridine + Dolichyl diphosphate

75792. R73317
   Dolichyl phosphate + Uridine 2'-phosphate <=> Uridine + Dolichyl diphosphate

75793. R73781
   CDP + 3'-UMP <=> CTP + Uridine

75794. R73851
   CDP + Uridine 2'-phosphate <=> CTP + Uridine

75795. R74018
   Choline + 3'-UMP <=> Uridine + Choline phosphate

75796. R74093
   Choline + Uridine 2'-phosphate <=> Uridine + Choline phosphate

75797. R74293
   Glycerol + 3'-UMP <=> sn-Glycerol 3-phosphate + Uridine

75798. R74365
   Glycerol + Uridine 2'-phosphate <=> sn-Glycerol 3-phosphate + Uridine

75799. R74802
   D-Ribose 5-phosphate + 3'-UMP <=> Uridine + D-Ribose 5-diphosphate

75800. R74878
   D-Ribose 5-phosphate + Uridine 2'-phosphate <=> Uridine + D-Ribose 5-diphosphate

75801. R75017
   5-Phospho-alpha-D-ribose 1-diphosphate + Uridine <=> UDP + D-Ribose 5-phosphate

75802. R74800
   D-Ribose 5-phosphate + D-Mannitol 1-phosphate <=> Mannitol + D-Ribose 5-diphosphate

75803. R70622
   Sucrose + Lactitol dihydrate <=> Mannitol + Raffinose

75804. R71132
   sn-Glycerol 3-phosphate + Melibiitol <=> Mannitol + alpha-D-Galactosyl-(1,1')-sn-glycerol 3-phosphate

75805. R71021
   sn-Glycerol 3-phosphate + 2-O-[2-O-(alpha-D-Mannopyranosyl)-alpha-D-glucopyranosyl]-3-phospho-D-glycerate <=> alpha-D-Galactosyl-(1,1')-sn-glycerol 3-phosphate + 2-(alpha-D-Mannosyl)-3-phosphoglycerate

75806. R71024
   sn-Glycerol 3-phosphate + Convalloside <=> alpha-D-Galactosyl-(1,1')-sn-glycerol 3-phosphate + Convallatoxin

75807. R71028
   sn-Glycerol 3-phosphate + 3-O-alpha-D-Glucopyranosyl-L-rhamnopyranose <=> L-Rhamnose + alpha-D-Galactosyl-(1,1')-sn-glycerol 3-phosphate

75808. R71030
   sn-Glycerol 3-phosphate + 3-O-(alpha-D-Mannosyl)-L-threonyl-[protein] <=> Myosin heavy chain + alpha-D-Galactosyl-(1,1')-sn-glycerol 3-phosphate

75809. R71386
   D-Fructose + Myosin heavy-chain phosphate <=> D-Fructose 1-phosphate + Myosin heavy chain

75810. R71387
   D-Fructose + Myosin heavy-chain phosphate <=> D-Fructose 6-phosphate + Myosin heavy chain

75811. R72327
   IDP + Myosin heavy-chain phosphate <=> ITP + Myosin heavy chain

75812. R72796
   UMP + Myosin heavy-chain phosphate <=> UDP + Myosin heavy chain

75813. R73272
   Dolichyl phosphate + Myosin heavy-chain phosphate <=> Dolichyl diphosphate + Myosin heavy chain

75814. R73820
   CDP + Myosin heavy-chain phosphate <=> CTP + Myosin heavy chain

75815. R74060
   Choline + Myosin heavy-chain phosphate <=> Choline phosphate + Myosin heavy chain

75816. R74272
   Glycerol + 3-O-(alpha-D-Mannosyl)-L-threonyl-[protein] <=> Myosin heavy chain + 3-beta-D-Galactosyl-sn-glycerol

75817. R74328
   Glycerol + Myosin heavy-chain phosphate <=> sn-Glycerol 3-phosphate + Myosin heavy chain

75818. R74846
   D-Ribose 5-phosphate + Myosin heavy-chain phosphate <=> D-Ribose 5-diphosphate + Myosin heavy chain

75819. R75107
   D-Ribose + Myosin heavy-chain phosphate <=> D-Ribose 5-phosphate + Myosin heavy chain

75820. R74808
   D-Ribose 5-phosphate + Sucrose 6'-phosphate <=> Sucrose + D-Ribose 5-diphosphate

75821. R70297
   Sucrose + D-Galactosyl-N-acetyl-D-galactosaminyl-(N-acetylneuraminyl)-D-galactosyl-D-glucosylceramide <=> Raffinose + N-Acetyl-D-galactosaminyl-(N-acetylneuraminyl)-D-galactosyl-D-glucosylceramide

75822. R71086
   sn-Glycerol 3-phosphate + D-Galactosyl-N-acetyl-D-galactosaminyl-(N-acetylneuraminyl)-D-galactosyl-D-glucosylceramide <=> alpha-D-Galactosyl-(1,1')-sn-glycerol 3-phosphate + N-Acetyl-D-galactosaminyl-(N-acetylneuraminyl)-D-galactosyl-D-glucosylceramide

75823. R71040
   sn-Glycerol 3-phosphate + Amylopectin <=> Glycogen + alpha-D-Galactosyl-(1,1')-sn-glycerol 3-phosphate

75824. R74285
   Glycerol + Amylopectin <=> Glycogen + 3-beta-D-Galactosyl-sn-glycerol

75825. R74323
   Glycerol + Glycogen <=> Panose + 3-beta-D-Galactosyl-sn-glycerol

75826. R71584
   D-Fructose + alpha-D-Galactosyl-(1,1')-sn-glycerol 3-phosphate <=> D-Fructose 1-phosphate + 3-beta-D-Galactosyl-sn-glycerol

75827. R72430
   IDP + alpha-D-Galactosyl-(1,1')-sn-glycerol 3-phosphate <=> ITP + 3-beta-D-Galactosyl-sn-glycerol

75828. R72903
   UMP + alpha-D-Galactosyl-(1,1')-sn-glycerol 3-phosphate <=> UDP + 3-beta-D-Galactosyl-sn-glycerol

75829. R73127
   Dolichyl phosphate + 3-beta-D-Galactosyl-sn-glycerol <=> Dolichol + alpha-D-Galactosyl-(1,1')-sn-glycerol 3-phosphate

75830. R71062
   sn-Glycerol 3-phosphate + alpha,alpha'-Trehalose 6-phosphate <=> D-Glucose 6-phosphate + alpha-D-Galactosyl-(1,1')-sn-glycerol 3-phosphate

75831. R71074
   sn-Glycerol 3-phosphate + Cellotetraose <=> Polysaccharide + alpha-D-Galactosyl-(1,1')-sn-glycerol 3-phosphate

75832. R71078
   sn-Glycerol 3-phosphate + Maltohexaose <=> alpha-D-Galactosyl-(1,1')-sn-glycerol 3-phosphate + Cellopentaose

75833. R71079
   sn-Glycerol 3-phosphate + Glucomannan longer by one mannose unit <=> Glucomannan + alpha-D-Galactosyl-(1,1')-sn-glycerol 3-phosphate

75834. R71147
   sn-Glycerol 3-phosphate + Cellopentaose <=> Glucomannan + alpha-D-Galactosyl-(1,1')-sn-glycerol 3-phosphate

75835. R74354
   Glycerol + Glucomannan <=> Polysaccharide + 3-beta-D-Galactosyl-sn-glycerol

75836. R74324
   Glycerol + Glycogen <=> Polysaccharide + 3-beta-D-Galactosyl-sn-glycerol

75837. R74360
   Glycerol + Cellotetraose <=> Polysaccharide + 3-beta-D-Galactosyl-sn-glycerol

75838. R76725
   Diacylglycerol + Polysaccharide <=> Cellobiose + 1,2-Diacyl-3-beta-D-galactosyl-sn-glycerol

75839. R74339
   Glycerol + Panose <=> Cellobiose + 3-beta-D-Galactosyl-sn-glycerol

75840. R74344
   Glycerol + Galactomannan <=> Cellobiose + 3-beta-D-Galactosyl-sn-glycerol

75841. R74484
   Glycerol + 1-alpha-D-{(1,4)-alpha-D-Glucosyl}(n-1)-alpha-D-glucopyranoside <=> Cellobiose + 3-beta-D-Galactosyl-sn-glycerol

75842. R74877
   D-Ribose 5-phosphate + Maltose 6'-phosphate <=> Cellobiose + D-Ribose 5-diphosphate

75843. R75062
   D-Ribose + alpha-Maltose 1-phosphate <=> D-Ribose 5-phosphate + Cellobiose

75844. R74810
   D-Ribose 5-phosphate + L-Fuculose 1-phosphate <=> L-Rhamnulose + D-Ribose 5-diphosphate

75845. R73237
   Dolichyl phosphate + L-Fuculose 1-phosphate <=> Dolichyl diphosphate + L-Rhamnulose

75846. R73220
   Dolichyl phosphate + Sedoheptulose 1,7-bisphosphate <=> Dolichyl diphosphate + Sedoheptulose 7-phosphate

75847. R72742
   UMP + Sedoheptulose 1,7-bisphosphate <=> UDP + Sedoheptulose 7-phosphate

75848. R73125
   Dolichyl phosphate + Sedoheptulose 7-phosphate <=> Dolichol + Sedoheptulose 1,7-bisphosphate

75849. R73028
   Dolichyl phosphate + 4-Amino-5-hydroxymethyl-2-methylpyrimidine <=> Dolichol + 4-Amino-2-methyl-5-phosphomethylpyrimidine

75850. R69481
   D-Fructose 6-phosphate + 4-Amino-5-hydroxymethyl-2-methylpyrimidine <=> D-Fructose + 4-Amino-2-methyl-5-phosphomethylpyrimidine

75851. R69570
   D-Fructose 6-phosphate + 4-Amino-2-methyl-5-phosphomethylpyrimidine <=> D-Fructose + 2-Methyl-4-amino-5-hydroxymethylpyrimidine diphosphate

75852. R73117
   Dolichyl phosphate + 4-Amino-2-methyl-5-phosphomethylpyrimidine <=> Dolichol + 2-Methyl-4-amino-5-hydroxymethylpyrimidine diphosphate

75853. R73034
   Dolichyl phosphate + Ethanolamine <=> Ethanolamine phosphate + Dolichol

75854. R75277
   IMP + Ethanolamine <=> Inosine + Ethanolamine phosphate

75855. R75220
   IMP + dGMP <=> Inosine + dGDP

75856. R75221
   IMP + dTDP <=> Inosine + dTTP

75857. R75222
   IMP + dTMP <=> Inosine + dTDP

75858. R75223
   IMP + dUMP <=> Inosine + dUDP

75859. R75004
   5-Phospho-alpha-D-ribose 1-diphosphate + Deoxyuridine <=> D-Ribose 5-phosphate + dUDP

75860. R74811
   D-Ribose 5-phosphate + L-Histidinol phosphate <=> L-Histidinol + D-Ribose 5-diphosphate

75861. R73238
   Dolichyl phosphate + L-Histidinol phosphate <=> Dolichyl diphosphate + L-Histidinol

75862. R73224
   Dolichyl phosphate + D-Mannitol 1-phosphate <=> Mannitol + Dolichyl diphosphate

75863. R71180
   sn-Glycerol 3-phosphate + Lactitol dihydrate <=> Mannitol + alpha-D-Galactosyl-(1,1')-sn-glycerol 3-phosphate

75864. R71088
   sn-Glycerol 3-phosphate + alpha-D-Mannosyl-1,6-(N-acetyl-beta-D-glucosaminyl-1,2-alpha-D-mannosyl-1,3)-beta-D-mannosyl-R <=> alpha-D-Galactosyl-(1,1')-sn-glycerol 3-phosphate + N-Acetyl-beta-D-glucosaminyl-1,2-alpha-D-mannosyl-1,3-(R1)-beta-D-mannosyl-R2

75865. R71089
   sn-Glycerol 3-phosphate + beta-D-Galactosyl-(1->4)-N-acetyl-beta-D-glucosaminyl-(1->3)-beta-D-galactosyl-(1->4)-beta-D-glucosyl-(1<->1)-ceramide <=> alpha-D-Galactosyl-(1,1')-sn-glycerol 3-phosphate + N-Acetyl-beta-D-glucosaminyl-(1->3)-beta-D-galactosyl-(1->4)-beta-D-glucosyl-(1<->1)-ceramide

75866. R71096
   sn-Glycerol 3-phosphate + D-Glucosyldihydrosphingosine <=> Sphinganine + alpha-D-Galactosyl-(1,1')-sn-glycerol 3-phosphate

75867. R71097
   sn-Glycerol 3-phosphate + D-Galactosyl-(1->4)-beta-D-glucosyl-R <=> beta-D-Galactoside + alpha-D-Galactosyl-(1,1')-sn-glycerol 3-phosphate

75868. R71099
   sn-Glycerol 3-phosphate + GA1 <=> alpha-D-Galactosyl-(1,1')-sn-glycerol 3-phosphate + GA2

75869. R71100
   sn-Glycerol 3-phosphate + (-)-Menthyl O-beta-D-glucoside <=> (-)-Menthol + alpha-D-Galactosyl-(1,1')-sn-glycerol 3-phosphate

75870. R71101
   sn-Glycerol 3-phosphate + Isolychnose <=> Raffinose + alpha-D-Galactosyl-(1,1')-sn-glycerol 3-phosphate

75871. R71102
   sn-Glycerol 3-phosphate + Isolychnose <=> alpha-D-Galactosyl-(1,1')-sn-glycerol 3-phosphate + Melezitose

75872. R71105
   sn-Glycerol 3-phosphate + beta-D-Glucosylpoly(ribitol phosphate) <=> Poly(ribitol phosphate) + alpha-D-Galactosyl-(1,1')-sn-glycerol 3-phosphate

75873. R71110
   sn-Glycerol 3-phosphate + alpha-D-Mannosyl-1,3-(R1)-beta-D-mannosyl-R2 <=> beta-D-Galactoside + alpha-D-Galactosyl-(1,1')-sn-glycerol 3-phosphate

75874. R71111
   sn-Glycerol 3-phosphate + alpha-D-Mannosylchitobiosyldiphosphodolichol <=> N,N'-Diacetylchitobiosyldiphosphodolichol + alpha-D-Galactosyl-(1,1')-sn-glycerol 3-phosphate

75875. R46858
   Polyprenylphosphate-glucose + N,N'-Diacetylchitobiosyldiphosphodolichol <=> Polyprenyl phosphate + alpha-D-Mannosylchitobiosyldiphosphodolichol

75876. R46860
   Polyprenylphosphate-glucose + alpha-D-Mannosylchitobiosyldiphosphodolichol <=> Polyprenyl phosphate + alpha-D-Mannosyl-beta-D-mannosyl-diacetylchitobiosyldiphosphodolichol

75877. R70510
   Sucrose + alpha-D-Mannosyl-beta-D-mannosyl-diacetylchitobiosyldiphosphodolichol <=> Raffinose + alpha-D-Mannosylchitobiosyldiphosphodolichol

75878. R70431
   Sucrose + alpha-D-Mannosylchitobiosyldiphosphodolichol <=> Raffinose + N,N'-Diacetylchitobiosyldiphosphodolichol

75879. R74433
   Glycerol + alpha-D-Mannosylchitobiosyldiphosphodolichol <=> N,N'-Diacetylchitobiosyldiphosphodolichol + 3-beta-D-Galactosyl-sn-glycerol

75880. R76913
   Diacylglycerol + alpha-D-Mannosylchitobiosyldiphosphodolichol <=> 1,2-Diacyl-3-beta-D-galactosyl-sn-glycerol + N,N'-Diacetylchitobiosyldiphosphodolichol

75881. R76628
   Diacylglycerol + Genipin 1-beta-gentiobioside <=> 1,2-Diacyl-3-beta-D-galactosyl-sn-glycerol + Geniposide

75882. R76641
   Diacylglycerol + Protojujuboside A <=> 1,2-Diacyl-3-beta-D-galactosyl-sn-glycerol + Protojujuboside B

75883. R74243
   Glycerol + Protojujuboside A <=> 3-beta-D-Galactosyl-sn-glycerol + Protojujuboside B

75884. R78117
   Glycogen + Protojujuboside B <=> Panose + Protojujuboside A

75885. R78118
   Glycogen + Protojujuboside B <=> Polysaccharide + Protojujuboside A

75886. R78310
   Cellobiose + Protojujuboside B <=> D-Glucose + Protojujuboside A

75887. R78422
   Cellobiose + Protojujuboside A <=> Galactomannan + Protojujuboside B

75888. R78423
   Cellobiose + Protojujuboside A <=> Panose + Protojujuboside B

75889. R82069
   Isomaltose + Protojujuboside A <=> Isomaltotriose + Protojujuboside B

75890. R83462
   Pyridoxine + Protojujuboside A <=> 5'-O-beta-D-Glucosylpyridoxine + Protojujuboside B

75891. R83813
   Amylopectin + Protojujuboside B <=> Glycogen + Protojujuboside A

75892. R83898
   Sphingosine + Protojujuboside A <=> Psychosine + Protojujuboside B

75893. R84940
   all-trans-Undecaprenyl phosphate + Protojujuboside A <=> beta-D-Glucosyl-1-phosphoundecaprenol + Protojujuboside B

75894. R87610
   Zeatin + Protojujuboside A <=> O-beta-D-Glucosylzeatin + Protojujuboside B

75895. R88465
   Mannitol + Protojujuboside A <=> Melibiitol + Protojujuboside B

75896. R89289
   Polysaccharide + Protojujuboside B <=> Cellobiose + Protojujuboside A

75897. R90771
   Raffinose + Protojujuboside A <=> Stachyose + Protojujuboside B

75898. R75852
   N-Acetyl-D-glucosamine + alpha-Galactosyl-(1-6)-alpha-galactosyl-(1-6)-alpha-galactosyl-(1-6)-alpha-galactosyl-(1-6)-alpha-glucosyl-(1-2)-beta-fructose <=> Stachyose + alpha-D-Galactosyl-N-acetyllactosamine

75899. R76768
   Diacylglycerol + Stachyose <=> Sucrose + Digalactosyl-diacylglycerol

75900. R43693
   GDP + Trigalactosyl-diacylglycerol <=> GDP-mannose + Digalactosyl-diacylglycerol

75901. R67989
   CMP + Glycerophosphoglycoglycerolipid <=> CDP-glycerol + Digalactosyl-diacylglycerol

75902. R70525
   Sucrose + Trigalactosyl-diacylglycerol <=> Raffinose + Digalactosyl-diacylglycerol

75903. R71139
   sn-Glycerol 3-phosphate + Trigalactosyl-diacylglycerol <=> alpha-D-Galactosyl-(1,1')-sn-glycerol 3-phosphate + Digalactosyl-diacylglycerol

75904. R71115
   2-(alpha-D-Galactosyl)-sn-glycerol 3-phosphate <=> alpha-D-Galactosyl-(1,1')-sn-glycerol 3-phosphate

75905. R71117
   sn-Glycerol 3-phosphate + alpha-Galactosyl-(1-6)-alpha-galactosyl-(1-6)-alpha-galactosyl-(1-6)-alpha-galactosyl-(1-6)-alpha-glucosyl-(1-2)-beta-fructose <=> alpha-D-Galactosyl-(1,1')-sn-glycerol 3-phosphate + Verbascose

75906. R71118
   sn-Glycerol 3-phosphate + 5-O-(Indol-3-ylacetyl-myo-inositol) D-galactoside <=> Indole-3-acetyl-myo-inositol + alpha-D-Galactosyl-(1,1')-sn-glycerol 3-phosphate

75907. R70458
   Sucrose + 5-O-(Indol-3-ylacetyl-myo-inositol) D-galactoside <=> Raffinose + Indole-3-acetyl-myo-inositol

75908. R74445
   Glycerol + 5-O-(Indol-3-ylacetyl-myo-inositol) D-galactoside <=> Indole-3-acetyl-myo-inositol + 3-beta-D-Galactosyl-sn-glycerol

75909. R76928
   Diacylglycerol + 5-O-(Indol-3-ylacetyl-myo-inositol) D-galactoside <=> 1,2-Diacyl-3-beta-D-galactosyl-sn-glycerol + Indole-3-acetyl-myo-inositol

75910. R76644
   Diacylglycerol + 13-Sophorosyloxydocosanoic acid <=> 1,2-Diacyl-3-beta-D-galactosyl-sn-glycerol + 13-beta-D-Glucosyloxydocosanoate

75911. R76646
   Diacylglycerol + Kojibiose <=> Galactose + 1,2-Diacyl-3-beta-D-galactosyl-sn-glycerol

75912. R75804
   N-Acetyl-D-glucosamine + Aldohexose 6-phosphate <=> N-Acetyl-D-glucosamine 6-phosphate + Galactose

75913. R75970
   GMP + Galactose <=> Guanosine + Aldohexose 6-phosphate

75914. R76256
   GMP + Aldohexose 6-phosphate <=> GDP + Galactose

75915. R76497
   Glycolate + Aldohexose 6-phosphate <=> 2-Phosphoglycolate + Galactose

75916. R76854
   Diacylglycerol + Aldohexose 6-phosphate <=> Phosphatidate + Galactose

75917. R77168
   Hydroxypyruvate + Aldohexose 6-phosphate <=> Galactose + 3-Phosphonooxypyruvate

75918. R77326
   5'-Phosphomononucleotide + Galactose <=> Nucleoside + Aldohexose 6-phosphate

75919. R77609
   5'-Phosphomononucleotide + Aldohexose 6-phosphate <=> NDP + Galactose

75920. R77856
   3'-Phosphooligonucleotide + Galactose <=> Aldohexose 6-phosphate + 3'-Phosphopolynucleotide

75921. R77857
   3'-Phosphooligonucleotide + Galactose <=> RNA + Aldohexose 6-phosphate

75922. R78659
   Cellobiose + Aldohexose 6-phosphate <=> Galactose + Maltose 6'-phosphate

75923. R78430
   Cellobiose + Kojibiose <=> Galactomannan + Galactose

75924. R78431
   Cellobiose + Kojibiose <=> Panose + Galactose

75925. R79067
   Ethanolamine + Aldohexose 6-phosphate <=> Ethanolamine phosphate + Galactose

75926. R79402
   N-Acylsphingosine + Aldohexose 6-phosphate <=> Galactose + Ceramide 1-phosphate

75927. R79657
   3-Phospho-D-glycerate + Galactose <=> D-Glycerate + Aldohexose 6-phosphate

75928. R73816
   CDP + 3-Phospho-D-glycerate <=> CTP + D-Glycerate

75929. R74055
   Choline + 3-Phospho-D-glycerate <=> D-Glycerate + Choline phosphate

75930. R74841
   D-Ribose 5-phosphate + 3-Phospho-D-glycerate <=> D-Glycerate + D-Ribose 5-diphosphate

75931. R75288
   IMP + D-Glycerate <=> 3-Phospho-D-glycerate + Inosine

75932. R73804
   CDP + 2,3-Bisphospho-D-glycerate <=> CTP + 3-Phospho-D-glycerate

75933. R74041
   Choline + 2,3-Bisphospho-D-glycerate <=> 3-Phospho-D-glycerate + Choline phosphate

75934. R74313
   Glycerol + 2,3-Bisphospho-D-glycerate <=> sn-Glycerol 3-phosphate + 3-Phospho-D-glycerate

75935. R74519
   Glycerol + 2-(alpha-D-Mannosyl)-3-phosphoglycerate <=> 3-Phospho-D-glycerate + 3-beta-D-Galactosyl-sn-glycerol

75936. R74829
   D-Ribose 5-phosphate + 2,3-Bisphospho-D-glycerate <=> 3-Phospho-D-glycerate + D-Ribose 5-diphosphate

75937. R75094
   D-Ribose + 2,3-Bisphospho-D-glycerate <=> D-Ribose 5-phosphate + 3-Phospho-D-glycerate

75938. R74812
   D-Ribose 5-phosphate + O-Phospho-L-homoserine <=> L-Homoserine + D-Ribose 5-diphosphate

75939. R71335
   D-Fructose + O-Phospho-L-homoserine <=> L-Homoserine + D-Fructose 1-phosphate

75940. R72293
   IDP + O-Phospho-L-homoserine <=> ITP + L-Homoserine

75941. R72762
   UMP + O-Phospho-L-homoserine <=> UDP + L-Homoserine

75942. R73046
   Dolichyl phosphate + L-Homoserine <=> Dolichol + O-Phospho-L-homoserine

75943. R73041
   Dolichyl phosphate + dCMP <=> Dolichol + dCDP

75944. R73042
   Dolichyl phosphate + L-Sorbose <=> Dolichol + Fructose 1-phosphate(pyranose)

75945. R73047
   Dolichyl phosphate + Mannitol <=> Dolichol + D-Mannitol 1-phosphate

75946. R73052
   Dolichyl phosphate + Adenosine 2'-phosphate <=> Dolichol + Adenosine 2',5'-bisphosphate

75947. R68461
   L-Serine + Adenosine 2',5'-bisphosphate <=> Adenosine 2'-phosphate + O-Phospho-L-serine

75948. R69505
   D-Fructose 6-phosphate + Adenosine 2'-phosphate <=> D-Fructose + Adenosine 2',5'-bisphosphate

75949. R68642
   tRNA + Adenosine 2',5'-bisphosphate <=> AMP + RNA

75950. R66438
   RNA + 2'-Deoxy-5-hydroxymethylcytidine-5'-diphosphate <=> tRNA + 2'-Deoxy-5-hydroxymethylcytidine-5'-triphosphate

75951. R66439
   RNA + Kanosamine <=> tRNA + Kanosamine 6-phosphate

75952. R66440
   RNA + L-Arabinose <=> tRNA + D-Arabinose 5-phosphate

75953. R66446
   RNA + 5-Fluorodeoxyuridine <=> tRNA + 5-Fluorodeoxyuridine monophosphate

75954. R62963
   NADPH + 5-Fluorodeoxyuridine <=> NADH|DPNH|Reducednicotinamide adenine dinucleotide| + 5-Fluorodeoxyuridine monophosphate

75955. R63655
   Orthophosphate + 5-Fluorodeoxyuridine monophosphate <=> Diphosphate + 5-Fluorodeoxyuridine

75956. R64030
   CoA|CoenzymeA|CoA-SH| + 5-Fluorodeoxyuridine <=> Dephospho-CoA + 5-Fluorodeoxyuridine monophosphate

75957. R65073
   AMP + 5-Fluorodeoxyuridine monophosphate <=> ADP + 5-Fluorodeoxyuridine

75958. R65892
   GDP + 5-Fluorodeoxyuridine monophosphate <=> GTP + 5-Fluorodeoxyuridine

75959. R67413
   Adenosine 3',5'-bisphosphate + 5-Fluorodeoxyuridine <=> AMP + 5-Fluorodeoxyuridine monophosphate

75960. R67652
   CMP + 5-Fluorodeoxyuridine <=> Cytidine + 5-Fluorodeoxyuridine monophosphate

75961. R68245
   FMN + 5-Fluorodeoxyuridine <=> Riboflavin + 5-Fluorodeoxyuridine monophosphate

75962. R77884
   3'-Phosphooligonucleotide + Riboflavin <=> RNA + FMN

75963. R67155
   Adenosine 3',5'-bisphosphate + tRNA <=> AMP + RNA

75964. R68569
   tRNA + Streptidine 6-phosphate <=> RNA + Streptidine

75965. R68616
   tRNA + Cytidine 2'-phosphate <=> RNA + Cytidine

75966. R68425
   L-Serine + Cytidine 2'-phosphate <=> Cytidine + O-Phospho-L-serine

75967. R68503
   L-Serine + 3'-CMP <=> Cytidine + O-Phospho-L-serine

75968. R68660
   tRNA + 3'-CMP <=> RNA + Cytidine

75969. R71463
   D-Fructose + Cytidine 2'-phosphate <=> Cytidine + D-Fructose 1-phosphate

75970. R71464
   D-Fructose + Cytidine 2'-phosphate <=> D-Fructose 6-phosphate + Cytidine

75971. R71609
   D-Fructose + 3'-CMP <=> Cytidine + D-Fructose 1-phosphate

75972. R71610
   D-Fructose + 3'-CMP <=> D-Fructose 6-phosphate + Cytidine

75973. R72367
   IDP + Cytidine 2'-phosphate <=> ITP + Cytidine

75974. R72440
   IDP + 3'-CMP <=> ITP + Cytidine

75975. R72736
   UMP + CDP <=> UTP + Cytidine

75976. R72838
   UMP + Cytidine 2'-phosphate <=> UDP + Cytidine

75977. R72915
   UMP + 3'-CMP <=> UDP + Cytidine

75978. R73325
   Dolichyl phosphate + Cytidine 2'-phosphate <=> Cytidine + Dolichyl diphosphate

75979. R73414
   Dolichyl phosphate + 3'-CMP <=> Cytidine + Dolichyl diphosphate

75980. R73673
   CDP + 2-Amino-5-formylamino-6-(5-phospho-D-ribosylamino)pyrimidin-4(3H)-one <=> Cytidine + Formamidopyrimidine nucleoside triphosphate

75981. R74988
   5-Phospho-alpha-D-ribose 1-diphosphate + 2-Amino-5-formylamino-6-(5-phospho-D-ribosylamino)pyrimidin-4(3H)-one <=> D-Ribose 5-phosphate + Formamidopyrimidine nucleoside triphosphate

75982. R74813
   D-Ribose 5-phosphate + D-Arabinose 5-phosphate <=> D-Ribose 5-diphosphate + L-Arabinose

75983. R63443
   Orthophosphate + D-Arabinose 5-phosphate <=> Diphosphate + L-Arabinose

75984. R64024
   CoA|CoenzymeA|CoA-SH| + L-Arabinose <=> Dephospho-CoA + D-Arabinose 5-phosphate

75985. R63992
   CoA|CoenzymeA|CoA-SH| + 5-Hydroxymethyldeoxycytidylate <=> Dephospho-CoA + 2'-Deoxy-5-hydroxymethylcytidine-5'-diphosphate

75986. R64001
   CoA|CoenzymeA|CoA-SH| + Tricalcium phosphate <=> Orthophosphate + Diphosphate + Dephospho-CoA

75987. R64022
   CoA|CoenzymeA|CoA-SH| + 2'-Deoxy-5-hydroxymethylcytidine-5'-diphosphate <=> Dephospho-CoA + 2'-Deoxy-5-hydroxymethylcytidine-5'-triphosphate

75988. R64023
   CoA|CoenzymeA|CoA-SH| + Kanosamine <=> Dephospho-CoA + Kanosamine 6-phosphate

75989. R83204
   ADP-ribose + Pantetheine <=> D-Ribose + Dephospho-CoA

75990. R75051
   D-Ribose + (9S,10S)-10-Hydroxy-9-(phosphonooxy)octadecanoate <=> D-Ribose 5-phosphate + (9R,10R)-Dihydroxyoctadecanoic acid

75991. R74814
   D-Ribose 5-phosphate + Sphinganine 1-phosphate <=> Sphinganine + D-Ribose 5-diphosphate

75992. R70380
   Sucrose + D-Glucosyldihydrosphingosine <=> Raffinose + Sphinganine

75993. R70316
   Sucrose + alpha-D-Mannosyl-1,6-(N-acetyl-beta-D-glucosaminyl-1,2-alpha-D-mannosyl-1,3)-beta-D-mannosyl-R <=> Raffinose + N-Acetyl-beta-D-glucosaminyl-1,2-alpha-D-mannosyl-1,3-(R1)-beta-D-mannosyl-R2

75994. R74384
   Glycerol + alpha-D-Mannosyl-1,6-(N-acetyl-beta-D-glucosaminyl-1,2-alpha-D-mannosyl-1,3)-beta-D-mannosyl-R <=> N-Acetyl-beta-D-glucosaminyl-1,2-alpha-D-mannosyl-1,3-(R1)-beta-D-mannosyl-R2 + 3-beta-D-Galactosyl-sn-glycerol

75995. R76849
   Diacylglycerol + alpha-D-Mannosyl-1,6-(N-acetyl-beta-D-glucosaminyl-1,2-alpha-D-mannosyl-1,3)-beta-D-mannosyl-R <=> 1,2-Diacyl-3-beta-D-galactosyl-sn-glycerol + N-Acetyl-beta-D-glucosaminyl-1,2-alpha-D-mannosyl-1,3-(R1)-beta-D-mannosyl-R2

75996. R76647
   Diacylglycerol + Maltulose <=> Sorbose + 1,2-Diacyl-3-beta-D-galactosyl-sn-glycerol

75997. R73860
   CDP + Sorbose 1-phosphate <=> CTP + Sorbose

75998. R74102
   Choline + Sorbose 1-phosphate <=> Choline phosphate + Sorbose

75999. R74248
   Glycerol + Maltulose <=> Sorbose + 3-beta-D-Galactosyl-sn-glycerol

76000. R74249
   Glycerol + Melibiulose <=> Sorbose + 3-beta-D-Galactosyl-sn-glycerol

76001. R74250
   Glycerol + Turanose <=> Sorbose + 3-beta-D-Galactosyl-sn-glycerol

76002. R74889
   D-Ribose 5-phosphate + Sorbose 1-phosphate <=> D-Ribose 5-diphosphate + Sorbose

76003. R75321
   IMP + Sorbose <=> Inosine + Sorbose 1-phosphate

76004. R75559
   IMP + Sorbose 1-phosphate <=> IDP + Sorbose

76005. R72294
   IDP + D-Arabinose 5-phosphate <=> ITP + L-Arabinose

76006. R72295
   IDP + Sphinganine 1-phosphate <=> ITP + Sphinganine

76007. R71337
   D-Fructose + Sphinganine 1-phosphate <=> Sphinganine + D-Fructose 1-phosphate

76008. R72764
   UMP + Sphinganine 1-phosphate <=> UDP + Sphinganine

76009. R73062
   Dolichyl phosphate + Sphinganine <=> Dolichol + Sphinganine 1-phosphate

76010. R73053
   Dolichyl phosphate + Phytic acid <=> Dolichol + 1-Diphosinositol pentakisphosphate

76011. R73054
   Dolichyl phosphate + 1-Acylglycerol <=> Dolichol + 1-Acyl-sn-glycerol 3-phosphate

76012. R73056
   Dolichyl phosphate + Xanthosine 5'-phosphate <=> Dolichol + XDP

76013. R73716
   CDP + Xanthosine <=> Cytidine + XDP

76014. R75035
   5-Phospho-alpha-D-ribose 1-diphosphate + Xanthosine <=> D-Ribose 5-phosphate + XDP

76015. R74815
   D-Ribose 5-phosphate + Streptidine 6-phosphate <=> Streptidine + D-Ribose 5-diphosphate

76016. R64940
   AMP + Streptidine 6-phosphate <=> ADP + Streptidine

76017. R65785
   GDP + Streptidine 6-phosphate <=> GTP + Streptidine

76018. R68358
   L-Serine + Streptidine 6-phosphate <=> Streptidine + O-Phospho-L-serine

76019. R71338
   D-Fructose + Streptidine 6-phosphate <=> Streptidine + D-Fructose 1-phosphate

76020. R71339
   D-Fructose + Streptidine 6-phosphate <=> D-Fructose 6-phosphate + Streptidine

76021. R72296
   IDP + Streptidine 6-phosphate <=> ITP + Streptidine

76022. R72765
   UMP + Streptidine 6-phosphate <=> UDP + Streptidine

76023. R73242
   Dolichyl phosphate + Streptidine 6-phosphate <=> Dolichyl diphosphate + Streptidine

76024. R73234
   Dolichyl phosphate + Sucrose 6'-phosphate <=> Sucrose + Dolichyl diphosphate

76025. R73239
   Dolichyl phosphate + O-Phospho-L-homoserine <=> L-Homoserine + Dolichyl diphosphate

76026. R73791
   CDP + O-Phospho-L-homoserine <=> CTP + L-Homoserine

76027. R74028
   Choline + O-Phospho-L-homoserine <=> L-Homoserine + Choline phosphate

76028. R75289
   IMP + L-Homoserine <=> Inosine + O-Phospho-L-homoserine

76029. R75224
   IMP + Deoxyuridine <=> Inosine + dUMP

76030. R75226
   2 IMP <=> IDP + Inosine

76031. R72297
   IDP + Streptomycin 6-phosphate <=> ITP + Streptomycin

76032. R71340
   D-Fructose + Streptomycin 6-phosphate <=> Streptomycin + D-Fructose 1-phosphate

76033. R71341
   D-Fructose + Streptomycin 6-phosphate <=> D-Fructose 6-phosphate + Streptomycin

76034. R71517
   D-Fructose + Streptomycin 3''-phosphate <=> Streptomycin + D-Fructose 1-phosphate

76035. R71518
   D-Fructose + Streptomycin 3''-phosphate <=> D-Fructose 6-phosphate + Streptomycin

76036. R72080
   D-Glucose 1-phosphate + 3''-Adenylylstreptomycin <=> Streptomycin + ADP-glucose

76037. R72395
   IDP + Streptomycin 3''-phosphate <=> ITP + Streptomycin

76038. R72766
   UMP + Streptomycin 6-phosphate <=> UDP + Streptomycin

76039. R72866
   UMP + Streptomycin 3''-phosphate <=> UDP + Streptomycin

76040. R73243
   Dolichyl phosphate + Streptomycin 6-phosphate <=> Streptomycin + Dolichyl diphosphate

76041. R73356
   Dolichyl phosphate + Streptomycin 3''-phosphate <=> Streptomycin + Dolichyl diphosphate

76042. R73795
   CDP + Streptomycin 6-phosphate <=> CTP + Streptomycin

76043. R73886
   CDP + Streptomycin 3''-phosphate <=> CTP + Streptomycin

76044. R74032
   Choline + Streptomycin 6-phosphate <=> Streptomycin + Choline phosphate

76045. R74128
   Choline + Streptomycin 3''-phosphate <=> Streptomycin + Choline phosphate

76046. R74304
   Glycerol + Streptomycin 6-phosphate <=> sn-Glycerol 3-phosphate + Streptomycin

76047. R74399
   Glycerol + Streptomycin 3''-phosphate <=> sn-Glycerol 3-phosphate + Streptomycin

76048. R74816
   D-Ribose 5-phosphate + Streptomycin 6-phosphate <=> Streptomycin + D-Ribose 5-diphosphate

76049. R74916
   D-Ribose 5-phosphate + Streptomycin 3''-phosphate <=> Streptomycin + D-Ribose 5-diphosphate

76050. R75082
   D-Ribose + Streptomycin 6-phosphate <=> D-Ribose 5-phosphate + Streptomycin

76051. R74818
   D-Ribose 5-phosphate + D-Ribose 1,5-bisphosphate <=> alpha-D-Ribose 1-phosphate + D-Ribose 5-diphosphate

76052. R75242
   IMP + alpha-D-Ribose 1-phosphate <=> Inosine + D-Ribose 1,5-bisphosphate

76053. R74817
   D-Ribose 1,5-bisphosphate <=> D-Ribose 5-diphosphate

76054. R74821
   D-Ribose 5-phosphate + Dihydrostreptomycin 6-phosphate <=> Dihydrostreptomycin + D-Ribose 5-diphosphate

76055. R71353
   D-Fructose + Dihydrostreptomycin 6-phosphate <=> D-Fructose 6-phosphate + Dihydrostreptomycin

76056. R69453
   D-Fructose 6-phosphate + Thiamine <=> D-Fructose + Thiamin monophosphate

76057. R69454
   D-Fructose 6-phosphate + Xylitol <=> D-Fructose + D-Ribitol 5-phosphate

76058. R69460
   D-Fructose 6-phosphate + Thiamin monophosphate <=> Thiamin diphosphate + D-Fructose

76059. R67108
   Adenosine 3',5'-bisphosphate + Thiamin monophosphate <=> AMP + Thiamin diphosphate

76060. R73696
   CDP + Thiamine <=> Thiamin diphosphate + Cytidine

76061. R73687
   CDP + dTMP <=> dTTP + Cytidine

76062. R75002
   5-Phospho-alpha-D-ribose 1-diphosphate + dTMP <=> D-Ribose 5-phosphate + dTTP

76063. R74823
   D-Ribose 5-phosphate + alpha-D-Glucose 1,6-bisphosphate <=> D-Glucose 6-phosphate + D-Ribose 5-diphosphate

76064. R72773
   UMP + alpha-D-Glucose 1,6-bisphosphate <=> UDP + D-Glucose 6-phosphate

76065. R73250
   Dolichyl phosphate + alpha-D-Glucose 1,6-bisphosphate <=> D-Glucose 6-phosphate + Dolichyl diphosphate

76066. R73240
   Dolichyl phosphate + D-Arabinose 5-phosphate <=> Dolichyl diphosphate + L-Arabinose

76067. R73241
   Dolichyl phosphate + Sphinganine 1-phosphate <=> Dolichyl diphosphate + Sphinganine

76068. R73249
   Dolichyl phosphate + Dihydrostreptomycin 6-phosphate <=> Dolichyl diphosphate + Dihydrostreptomycin

76069. R73251
   Dolichyl phosphate + alpha-D-Glucose 1,6-bisphosphate <=> D-Glucose 1-phosphate + Dolichyl diphosphate

76070. R72152
   D-Glucose 1-phosphate + 6-O-(beta-D-Xylopyranosyl)-beta-D-glucopyranoside <=> D-Xylose + 6-(D-Glucose-1-phospho)-D-mannosylglycoprotein

76071. R71519
   D-Fructose + alpha-D-Xylose 1-phosphate <=> D-Xylose + D-Fructose 1-phosphate

76072. R71520
   D-Fructose + alpha-D-Xylose 1-phosphate <=> D-Fructose 6-phosphate + D-Xylose

76073. R72396
   IDP + alpha-D-Xylose 1-phosphate <=> ITP + D-Xylose

76074. R72867
   UMP + alpha-D-Xylose 1-phosphate <=> UDP + D-Xylose

76075. R73357
   Dolichyl phosphate + alpha-D-Xylose 1-phosphate <=> D-Xylose + Dolichyl diphosphate

76076. R73887
   CDP + alpha-D-Xylose 1-phosphate <=> CTP + D-Xylose

76077. R74129
   Choline + alpha-D-Xylose 1-phosphate <=> D-Xylose + Choline phosphate

76078. R74400
   Glycerol + alpha-D-Xylose 1-phosphate <=> sn-Glycerol 3-phosphate + D-Xylose

76079. R74917
   D-Ribose 5-phosphate + alpha-D-Xylose 1-phosphate <=> D-Xylose + D-Ribose 5-diphosphate

76080. R75153
   D-Ribose + alpha-D-Xylose 1-phosphate <=> D-Ribose 5-phosphate + D-Xylose

76081. R74824
   D-Ribose 5-phosphate + alpha-D-Glucose 1,6-bisphosphate <=> D-Glucose 1-phosphate + D-Ribose 5-diphosphate

76082. R72305
   IDP + alpha-D-Glucose 1,6-bisphosphate <=> ITP + D-Glucose 1-phosphate

76083. R72774
   UMP + alpha-D-Glucose 1,6-bisphosphate <=> UDP + D-Glucose 1-phosphate

76084. R73802
   CDP + alpha-D-Glucose 1,6-bisphosphate <=> CTP + D-Glucose 1-phosphate

76085. R74264
   Glycerol + alpha-Maltose 1-phosphate <=> D-Glucose 1-phosphate + 3-beta-D-Galactosyl-sn-glycerol

76086. R75486
   IMP + alpha-D-Glucose 1,6-bisphosphate <=> D-Glucose 1-phosphate + IDP

76087. R76181
   GMP + alpha-D-Glucose 1,6-bisphosphate <=> GDP + D-Glucose 1-phosphate

76088. R76430
   Glycolate + alpha-D-Glucose 1,6-bisphosphate <=> D-Glucose 1-phosphate + 2-Phosphoglycolate

76089. R76668
   Diacylglycerol + alpha-Maltose 1-phosphate <=> D-Glucose 1-phosphate + 1,2-Diacyl-3-beta-D-galactosyl-sn-glycerol

76090. R77533
   5'-Phosphomononucleotide + alpha-D-Glucose 1,6-bisphosphate <=> D-Glucose 1-phosphate + NDP

76091. R78192
   Glycogen + Tricalcium phosphate <=> Orthophosphate + D-Glucose 1-phosphate + Panose

76092. R78193
   Glycogen + Tricalcium phosphate <=> Orthophosphate + D-Glucose 1-phosphate + Polysaccharide

76093. R78346
   Cellobiose + Tricalcium phosphate <=> Orthophosphate + D-Glucose + D-Glucose 1-phosphate

76094. R78460
   Cellobiose + alpha-Maltose 1-phosphate <=> D-Glucose 1-phosphate + Galactomannan

76095. R78461
   Cellobiose + alpha-Maltose 1-phosphate <=> D-Glucose 1-phosphate + Panose

76096. R78989
   Ethanolamine + alpha-D-Glucose 1,6-bisphosphate <=> D-Glucose 1-phosphate + Ethanolamine phosphate

76097. R80699
   dADP + alpha-D-Glucose 1,6-bisphosphate <=> D-Glucose 1-phosphate + dATP

76098. R81456
   dCMP + alpha-D-Glucose 1,6-bisphosphate <=> D-Glucose 1-phosphate + dCDP

76099. R81677
   L-Sorbose + alpha-D-Glucose 1,6-bisphosphate <=> D-Glucose 1-phosphate + Fructose 1-phosphate(pyranose)

76100. R81888
   Pyridoxal + alpha-D-Glucose 1,6-bisphosphate <=> Pyridoxal phosphate + D-Glucose 1-phosphate

76101. R82040
   Isomaltose + Tricalcium phosphate <=> Orthophosphate + D-Glucose + D-Glucose 1-phosphate

76102. R82085
   Isomaltose + alpha-Maltose 1-phosphate <=> D-Glucose 1-phosphate + Isomaltotriose